Galactose metabolism in an organism or community that the file does not name
Subsystem of PST_model (zhaoxin1010/zhaoxin), a genome-scale metabolic model of an organism or community that the file does not name. It holds 3 reactions.
The model file names no subsystems; reactions are grouped by the subsystem or pathway that their identifiers have in BiGG, VMH, KEGG or MetaCyc, so a group may be only a fragment of its pathway.

reaction | equation | compartment | EC | gene rule | PMID
ATP:D-tagatose-6-phosphate 1-phosphotransferase | ATP + D_Tagatose_6_phosphate ⇌ ADP + D_Tagatose_1_6_biphosphate | cytosol | 2.7.1.11, 2.7.1.144, 2.7.1.56 | - | -
UDPglucose 4-epimerase | UDP_glucose ⇌ UDP_galactose | cytosol | 5.1.3.2 | - | -
UDP-D-galactopyranose furanomutase | UDP_galactose ⇌ UDP_D_galacto_1_4_furanose | cytosol | 5.4.99.9 | - | -